Glycerophospholipid metabolism in Neisseria meningitidis serogroup B / serotype 15 (strain H44/76)
Subsystem of Path2Models BMID000000142362, a genome-scale metabolic model of Neisseria meningitidis serogroup B / serotype 15 (strain H44/76). It holds 18 reactions and 12 genes.
The model assigns no subsystems; reactions are grouped by the KEGG pathway of their KEGG reaction, so a group may be only a fragment of its pathway. Arrows are two-way because the pipeline did not curate directions.

1. CDP-diacylglycerol:L-serine 3-phosphatidyltransferase, EC 2.7.8.8
   H(+) + CMP + 3-sn-phosphatidyl-L-serine <-> a CDP-diacylglycerol + L-serine  (intracellular)
   Genes: NMBH4476_0897

2. CTP:phosphatidate cytidyltransferase, EC 2.7.7.41
   H(+) + diphosphate(3-) + a CDP-diacylglycerol <-> H(+) + a 1,2-diacylglycerol-3-phosphate + CTP(3-)  (intracellular)
   Genes: NMBH4476_0182

3. acyl-CoA:1-acyl-sn-glycerol-3-phosphate 2-O-acyltransferase, EC 2.3.1.51
   a 1,2-diacylglycerol-3-phosphate + CoA <-> 1-acyl-sn-glycerol 3-phosphate + acyl-CoA  (intracellular)
   Genes: NMBH4476_0920 or NMBH4476_1976

4. acyl-CoA:sn-glycerol-3-phosphate 1-O-acyltransferase, EC 2.3.1.15
   CoA + 1-acyl-sn-glycerol 3-phosphate <-> acyl-CoA + sn-glycerol 3-phosphate(2-)  (intracellular)
   Genes: NMBH4476_1110 or NMBH4476_1853

5. sn-Glycerol-3-phosphate:NAD+ 2-oxidoreductase, EC 1.1.1.261, 1.1.1.8, 1.1.1.94
   H(+) + NADH(2-) + glycerone phosphate <-> sn-glycerol 3-phosphate(2-) + NAD(+)  (intracellular)
   Genes: NMBH4476_2005

6. sn-Glycerol-3-phosphate:NADP+ 2-oxidoreductase, EC 1.1.1.261, 1.1.1.94
   H(+) + NADPH + glycerone phosphate <-> NADP(+) + sn-glycerol 3-phosphate(2-)  (intracellular)
   Genes: NMBH4476_2005

7. Phosphatidylglycerophosphate phosphohydrolase, EC 3.1.3.27
   H2O + 3-(3-sn-phosphatidyl)-sn-glycerol 1-phosphate <-> sn-glycerol 3-phosphate(2-) + phosphate  (intracellular)
   Genes: NMBH4476_0380

8. CDP-diacylglycerol:sn-glycerol-3-phosphate 3-phosphatidyltransferase, EC 2.7.8.5
   H(+) + CMP + 3-(3-sn-phosphatidyl)-sn-glycerol 1-phosphate <-> a CDP-diacylglycerol + sn-glycerol 3-phosphate(2-)  (intracellular)
   Genes: NMBH4476_0636

9. ATP:1,2-diacylglycerol 3-phosphotransferase, EC 2.7.1.107
   H(+) + a 1,2-diacylglycerol-3-phosphate + ADP <-> ATP + 1,2-diacyl-sn-glycerol  (intracellular)
   Genes: NMBH4476_0673

10. 1,2-diacyl-sn-glycerol 3-phosphate phosphohydrolase, EC 3.1.3.4, 3.1.3.81
   1,2-diacyl-sn-glycerol + phosphate <-> a 1,2-diacylglycerol-3-phosphate + H2O  (intracellular)
   Genes: NMBH4476_0673

11. CTP:1,2-diacyl-sn-glycerol 3-phosphotransferase, EC 2.7.1.174
   H(+) + a 1,2-diacylglycerol-3-phosphate + CDP <-> 1,2-diacyl-sn-glycerol + CTP(3-)  (intracellular)
   Genes: NMBH4476_0673

12. L-1-phosphatidylethanolamine:L-serine phosphatidyltransferase, EC 2.7.8.29
   ethanolamine + 3-sn-phosphatidyl-L-serine <-> sn-glycero-3-phosphoethanolamine zwitterion + L-serine  (intracellular)
   Genes: NMBH4476_1210

13. Phosphatidylethanolamine 2-acylhydrolase, EC 3.1.1.4
   H2O + sn-glycero-3-phosphoethanolamine zwitterion <-> H(+) + fatty acid anion + 1-acyl-sn-glycero-3-phosphoethanolamine  (intracellular)
   Genes: NMBH4476_0457

14. Phosphatidylcholine 1-acylhydrolase, EC 3.1.1.32
   H(+) + 2-acylglycerophosphocholine + fatty acid anion <-> H(+) + a 1,2-diacyl-sn-glycero-3-phosphocholine + H2O  (intracellular)
   Genes: NMBH4476_0457

15. Phosphatidylcholine 2-acylhydrolase, EC 3.1.1.4
   H(+) + fatty acid anion + 1-acylglycerophosphocholine <-> H(+) + a 1,2-diacyl-sn-glycero-3-phosphocholine + H2O  (intracellular)
   Genes: NMBH4476_0457

16. Phosphatidylserine 1-acylhydrolase, EC 3.1.1.32
   H2O + 3-sn-phosphatidyl-L-serine <-> 2-acyl-sn-glycero-3-phosphoserine + fatty acid anion  (intracellular)
   Genes: NMBH4476_0457

17. Phosphatidylethanolamine 1-acylhydrolase, EC 3.1.1.32
   H2O + sn-glycero-3-phosphoethanolamine zwitterion <-> H(+) + fatty acid anion + 2-acyl-sn-glycero-3-phosphoethanolamine  (intracellular)
   Genes: NMBH4476_0457

18. Phsophatidyl-L-serine carboxy-lyase, EC 4.1.1.65
   H(+) + 3-sn-phosphatidyl-L-serine <-> CO(2) + sn-glycero-3-phosphoethanolamine zwitterion  (intracellular)
   Genes: NMBH4476_1210